Reactions with no subsystem in Escherichia coli str. K-12 substr. MG1655 (part 141 of 165)
Subsystem of Merged_Matrix_Aarash_Sampling (opencobra/cobratoolbox), a genome-scale metabolic model of Escherichia coli str. K-12 substr. MG1655. It holds 21493 reactions and 207 genes.

reaction | equation | compartment | EC | gene rule | PMID
b1704_CONV2 | b1704_mRNA_2 → b1704_mRNA_1 | several | - | - | -
tl_term_b1704_1_rib1 | RF1_mono + RF3_mono.GDP + Rrf_mono + rib_70_elo2_b1704_1_cplx ⇌ tl_term_b1704_1_rib_cplx | several | - | - | -
tl_term_b1704_1_rib2 | GTP C10H12N5O14P3 + 2 H2O + tl_term_b1704_1_rib_cplx → EF-G.GDP + EF-Tu.GDP + RF1_mono_inact + RF3_mono.GDP_inact + Rrf_mono_inact + b1704 [aa] + b1704_mRNA_2 + GDP C10H12N5O11P2 + 3 H+ + phe1_tRNA + 3 Phosphate + rib_70 | several | - | - | -
tl_term_b1704_20_rib1 | 20 RF1_mono + 20 RF3_mono.GDP + 20 Rrf_mono + rib_70_elo2_b1704_20_cplx ⇌ tl_term_b1704_20_rib_cplx | several | - | - | -
tl_term_b1704_20_rib2 | 20 GTP C10H12N5O14P3 + 40 H2O + tl_term_b1704_20_rib_cplx → 20 EF-G.GDP + 20 EF-Tu.GDP + 20 RF1_mono_inact + 20 RF3_mono.GDP_inact + 20 Rrf_mono_inact + 20 b1704 [aa] + b1704_mRNA_2 + 20 GDP C10H12N5O11P2 + 60 H+ + 20 phe1_tRNA + 60 Phosphate + 20 rib_70 | several | - | - | -
tl_term_b1712_1_rib1 | RF1_mono + RF3_mono.GDP + Rrf_mono + rib_70_elo2_b1712_1_cplx ⇌ tl_term_b1712_1_rib_cplx | several | - | - | -
tl_term_b1712_1_rib2 | GTP C10H12N5O14P3 + 2 H2O + tl_term_b1712_1_rib_cplx → EF-G.GDP + EF-Tu.GDP + RF1_mono_inact + RF3_mono.GDP_inact + Rrf_mono_inact + b1712 [aa] + b1712_mRNA_2 + GDP C10H12N5O11P2 + glu1_tRNA + 3 H+ + 3 Phosphate + rib_70 | several | - | - | -
tl_term_b1712_1_rib_RF2_1 | RF2_mono + RF3_mono.GDP + Rrf_mono + rib_70_elo2_b1712_1_cplx ⇌ tl_term_b1712_1_rib_cplx2 | several | - | - | -
tl_term_b1712_1_rib_RF2_2 | GTP C10H12N5O14P3 + 2 H2O + tl_term_b1712_1_rib_cplx2 → EF-G.GDP + EF-Tu.GDP + RF2_mono_inact + RF3_mono.GDP_inact + Rrf_mono_inact + b1712 [aa] + b1712_mRNA_2 + GDP C10H12N5O11P2 + glu1_tRNA + 3 H+ + 3 Phosphate + rib_70 | several | - | - | -
tl_term_b1712_2_rib1 | 2 RF1_mono + 2 RF3_mono.GDP + 2 Rrf_mono + rib_70_elo2_b1712_2_cplx ⇌ tl_term_b1712_2_rib_cplx | several | - | - | -
tl_term_b1712_2_rib2 | 2 GTP C10H12N5O14P3 + 4 H2O + tl_term_b1712_2_rib_cplx → 2 EF-G.GDP + 2 EF-Tu.GDP + 2 RF1_mono_inact + 2 RF3_mono.GDP_inact + 2 Rrf_mono_inact + 2 b1712 [aa] + b1712_mRNA_2 + 2 GDP C10H12N5O11P2 + 2 glu1_tRNA + 6 H+ + 6 Phosphate + 2 rib_70 | several | - | - | -
tl_term_b1712_2_rib_RF2_1 | 2 RF2_mono + 2 RF3_mono.GDP + 2 Rrf_mono + rib_70_elo2_b1712_2_cplx ⇌ tl_term_b1712_2_rib_cplx2 | several | - | - | -
tl_term_b1712_2_rib_RF2_2 | 2 GTP C10H12N5O14P3 + 4 H2O + tl_term_b1712_2_rib_cplx2 → 2 EF-G.GDP + 2 EF-Tu.GDP + 2 RF2_mono_inact + 2 RF3_mono.GDP_inact + 2 Rrf_mono_inact + 2 b1712 [aa] + b1712_mRNA_2 + 2 GDP C10H12N5O11P2 + 2 glu1_tRNA + 6 H+ + 6 Phosphate + 2 rib_70 | several | - | - | -
tl_term_b1712_5_rib1 | 5 RF1_mono + 5 RF3_mono.GDP + 5 Rrf_mono + rib_70_elo2_b1712_5_cplx ⇌ tl_term_b1712_5_rib_cplx | several | - | - | -
tl_term_b1712_5_rib2 | 5 GTP C10H12N5O14P3 + 10 H2O + tl_term_b1712_5_rib_cplx → 5 EF-G.GDP + 5 EF-Tu.GDP + 5 RF1_mono_inact + 5 RF3_mono.GDP_inact + 5 Rrf_mono_inact + 5 b1712 [aa] + b1712_mRNA_2 + 5 GDP C10H12N5O11P2 + 5 glu1_tRNA + 15 H+ + 15 Phosphate + 5 rib_70 | several | - | - | -
tl_term_b1712_5_rib_RF2_1 | 5 RF2_mono + 5 RF3_mono.GDP + 5 Rrf_mono + rib_70_elo2_b1712_5_cplx ⇌ tl_term_b1712_5_rib_cplx2 | several | - | - | -
tl_term_b1712_5_rib_RF2_2 | 5 GTP C10H12N5O14P3 + 10 H2O + tl_term_b1712_5_rib_cplx2 → 5 EF-G.GDP + 5 EF-Tu.GDP + 5 RF2_mono_inact + 5 RF3_mono.GDP_inact + 5 Rrf_mono_inact + 5 b1712 [aa] + b1712_mRNA_2 + 5 GDP C10H12N5O11P2 + 5 glu1_tRNA + 15 H+ + 15 Phosphate + 5 rib_70 | several | - | - | -
tl_term_b1713_1_rib1 | RF1_mono + RF3_mono.GDP + Rrf_mono + rib_70_elo2_b1713_1_cplx ⇌ tl_term_b1713_1_rib_cplx | several | - | - | -
tl_term_b1713_1_rib2 | GTP C10H12N5O14P3 + 2 H2O + tl_term_b1713_1_rib_cplx → EF-G.GDP + EF-Tu.GDP + RF1_mono_inact + RF3_mono.GDP_inact + Rrf_mono_inact + asp1_tRNA + b1713 [aa] + b1713_mRNA_2 + GDP C10H12N5O11P2 + 3 H+ + 3 Phosphate + rib_70 | several | - | - | -
tl_term_b1713_23_rib1 | 23 RF1_mono + 23 RF3_mono.GDP + 23 Rrf_mono + rib_70_elo2_b1713_23_cplx ⇌ tl_term_b1713_23_rib_cplx | several | - | - | -
tl_term_b1713_23_rib2 | 23 GTP C10H12N5O14P3 + 46 H2O + tl_term_b1713_23_rib_cplx → 23 EF-G.GDP + 23 EF-Tu.GDP + 23 RF1_mono_inact + 23 RF3_mono.GDP_inact + 23 Rrf_mono_inact + 23 asp1_tRNA + 23 b1713 [aa] + b1713_mRNA_2 + 23 GDP C10H12N5O11P2 + 69 H+ + 69 Phosphate + 23 rib_70 | several | - | - | -
tl_term_b1713_46_rib1 | 46 RF1_mono + 46 RF3_mono.GDP + 46 Rrf_mono + rib_70_elo2_b1713_46_cplx ⇌ tl_term_b1713_46_rib_cplx | several | - | - | -
tl_term_b1713_46_rib2 | 46 GTP C10H12N5O14P3 + 92 H2O + tl_term_b1713_46_rib_cplx → 46 EF-G.GDP + 46 EF-Tu.GDP + 46 RF1_mono_inact + 46 RF3_mono.GDP_inact + 46 Rrf_mono_inact + 46 asp1_tRNA + 46 b1713 [aa] + b1713_mRNA_2 + 46 GDP C10H12N5O11P2 + 138 H+ + 138 Phosphate + 46 rib_70 | several | - | - | -
tl_term_b1714_19_rib1 | 19 RF1_mono + 19 RF3_mono.GDP + 19 Rrf_mono + rib_70_elo2_b1714_19_cplx ⇌ tl_term_b1714_19_rib_cplx | several | - | - | -
tl_term_b1714_19_rib2 | 19 GTP C10H12N5O14P3 + 38 H2O + tl_term_b1714_19_rib_cplx → 19 EF-G.GDP + 19 EF-Tu.GDP + 19 RF1_mono_inact + 19 RF3_mono.GDP_inact + 19 Rrf_mono_inact + 19 b1714 [aa] + b1714_mRNA_2 + 19 GDP C10H12N5O11P2 + 57 H+ + 19 lys1_tRNA + 57 Phosphate + 19 rib_70 | several | - | - | -
tl_term_b1714_19_rib_RF2_1 | 19 RF2_mono + 19 RF3_mono.GDP + 19 Rrf_mono + rib_70_elo2_b1714_19_cplx ⇌ tl_term_b1714_19_rib_cplx2 | several | - | - | -
tl_term_b1714_19_rib_RF2_2 | 19 GTP C10H12N5O14P3 + 38 H2O + tl_term_b1714_19_rib_cplx2 → 19 EF-G.GDP + 19 EF-Tu.GDP + 19 RF2_mono_inact + 19 RF3_mono.GDP_inact + 19 Rrf_mono_inact + 19 b1714 [aa] + b1714_mRNA_2 + 19 GDP C10H12N5O11P2 + 57 H+ + 19 lys1_tRNA + 57 Phosphate + 19 rib_70 | several | - | - | -
tl_term_b1714_1_rib1 | RF1_mono + RF3_mono.GDP + Rrf_mono + rib_70_elo2_b1714_1_cplx ⇌ tl_term_b1714_1_rib_cplx | several | - | - | -
tl_term_b1714_1_rib2 | GTP C10H12N5O14P3 + 2 H2O + tl_term_b1714_1_rib_cplx → EF-G.GDP + EF-Tu.GDP + RF1_mono_inact + RF3_mono.GDP_inact + Rrf_mono_inact + b1714 [aa] + b1714_mRNA_2 + GDP C10H12N5O11P2 + 3 H+ + lys1_tRNA + 3 Phosphate + rib_70 | several | - | - | -
tl_term_b1714_1_rib_RF2_1 | RF2_mono + RF3_mono.GDP + Rrf_mono + rib_70_elo2_b1714_1_cplx ⇌ tl_term_b1714_1_rib_cplx2 | several | - | - | -
tl_term_b1714_1_rib_RF2_2 | GTP C10H12N5O14P3 + 2 H2O + tl_term_b1714_1_rib_cplx2 → EF-G.GDP + EF-Tu.GDP + RF2_mono_inact + RF3_mono.GDP_inact + Rrf_mono_inact + b1714 [aa] + b1714_mRNA_2 + GDP C10H12N5O11P2 + 3 H+ + lys1_tRNA + 3 Phosphate + rib_70 | several | - | - | -
tl_term_b1714_9_rib1 | 9 RF1_mono + 9 RF3_mono.GDP + 9 Rrf_mono + rib_70_elo2_b1714_9_cplx ⇌ tl_term_b1714_9_rib_cplx | several | - | - | -
tl_term_b1714_9_rib2 | 9 GTP C10H12N5O14P3 + 18 H2O + tl_term_b1714_9_rib_cplx → 9 EF-G.GDP + 9 EF-Tu.GDP + 9 RF1_mono_inact + 9 RF3_mono.GDP_inact + 9 Rrf_mono_inact + 9 b1714 [aa] + b1714_mRNA_2 + 9 GDP C10H12N5O11P2 + 27 H+ + 9 lys1_tRNA + 27 Phosphate + 9 rib_70 | several | - | - | -
tl_term_b1714_9_rib_RF2_1 | 9 RF2_mono + 9 RF3_mono.GDP + 9 Rrf_mono + rib_70_elo2_b1714_9_cplx ⇌ tl_term_b1714_9_rib_cplx2 | several | - | - | -
tl_term_b1714_9_rib_RF2_2 | 9 GTP C10H12N5O14P3 + 18 H2O + tl_term_b1714_9_rib_cplx2 → 9 EF-G.GDP + 9 EF-Tu.GDP + 9 RF2_mono_inact + 9 RF3_mono.GDP_inact + 9 Rrf_mono_inact + 9 b1714 [aa] + b1714_mRNA_2 + 9 GDP C10H12N5O11P2 + 27 H+ + 9 lys1_tRNA + 27 Phosphate + 9 rib_70 | several | - | - | -
tl_term_b1715_1_rib1 | RF1_mono + RF3_mono.GDP + Rrf_mono + rib_70_elo2_b1715_1_cplx ⇌ tl_term_b1715_1_rib_cplx | several | - | - | -
tl_term_b1715_1_rib2 | GTP C10H12N5O14P3 + 2 H2O + tl_term_b1715_1_rib_cplx → EF-G.GDP + EF-Tu.GDP + RF1_mono_inact + RF3_mono.GDP_inact + Rrf_mono_inact + b1715 [aa] + b1715_mRNA_2 + GDP C10H12N5O11P2 + 3 H+ + 3 Phosphate + rib_70 + thr1_tRNA | several | - | - | -
tl_term_b1716_1_rib1 | RF1_mono + RF3_mono.GDP + Rrf_mono + rib_70_elo2_b1716_1_cplx ⇌ tl_term_b1716_1_rib_cplx | several | - | - | -
tl_term_b1716_1_rib2 | GTP C10H12N5O14P3 + 2 H2O + tl_term_b1716_1_rib_cplx → EF-G.GDP + EF-Tu.GDP + RF1_mono_inact + RF3_mono.GDP_inact + Rrf_mono_inact + ala1_tRNA + b1716 [aa] + b1716_mRNA_2 + GDP C10H12N5O11P2 + 3 H+ + 3 Phosphate + rib_70 | several | - | - | -
tl_term_b1716_1_rib_RF2_1 | RF2_mono + RF3_mono.GDP + Rrf_mono + rib_70_elo2_b1716_1_cplx ⇌ tl_term_b1716_1_rib_cplx2 | several | - | - | -
tl_term_b1716_1_rib_RF2_2 | GTP C10H12N5O14P3 + 2 H2O + tl_term_b1716_1_rib_cplx2 → EF-G.GDP + EF-Tu.GDP + RF2_mono_inact + RF3_mono.GDP_inact + Rrf_mono_inact + ala1_tRNA + b1716 [aa] + b1716_mRNA_2 + GDP C10H12N5O11P2 + 3 H+ + 3 Phosphate + rib_70 | several | - | - | -
tl_term_b1716_3_rib1 | 3 RF1_mono + 3 RF3_mono.GDP + 3 Rrf_mono + rib_70_elo2_b1716_3_cplx ⇌ tl_term_b1716_3_rib_cplx | several | - | - | -
tl_term_b1716_3_rib2 | 3 GTP C10H12N5O14P3 + 6 H2O + tl_term_b1716_3_rib_cplx → 3 EF-G.GDP + 3 EF-Tu.GDP + 3 RF1_mono_inact + 3 RF3_mono.GDP_inact + 3 Rrf_mono_inact + 3 ala1_tRNA + 3 b1716 [aa] + b1716_mRNA_2 + 3 GDP C10H12N5O11P2 + 9 H+ + 9 Phosphate + 3 rib_70 | several | - | - | -
tl_term_b1716_3_rib_RF2_1 | 3 RF2_mono + 3 RF3_mono.GDP + 3 Rrf_mono + rib_70_elo2_b1716_3_cplx ⇌ tl_term_b1716_3_rib_cplx2 | several | - | - | -
tl_term_b1716_3_rib_RF2_2 | 3 GTP C10H12N5O14P3 + 6 H2O + tl_term_b1716_3_rib_cplx2 → 3 EF-G.GDP + 3 EF-Tu.GDP + 3 RF2_mono_inact + 3 RF3_mono.GDP_inact + 3 Rrf_mono_inact + 3 ala1_tRNA + 3 b1716 [aa] + b1716_mRNA_2 + 3 GDP C10H12N5O11P2 + 9 H+ + 9 Phosphate + 3 rib_70 | several | - | - | -
tl_term_b1716_6_rib1 | 6 RF1_mono + 6 RF3_mono.GDP + 6 Rrf_mono + rib_70_elo2_b1716_6_cplx ⇌ tl_term_b1716_6_rib_cplx | several | - | - | -
tl_term_b1716_6_rib2 | 6 GTP C10H12N5O14P3 + 12 H2O + tl_term_b1716_6_rib_cplx → 6 EF-G.GDP + 6 EF-Tu.GDP + 6 RF1_mono_inact + 6 RF3_mono.GDP_inact + 6 Rrf_mono_inact + 6 ala1_tRNA + 6 b1716 [aa] + b1716_mRNA_2 + 6 GDP C10H12N5O11P2 + 18 H+ + 18 Phosphate + 6 rib_70 | several | - | - | -
tl_term_b1716_6_rib_RF2_1 | 6 RF2_mono + 6 RF3_mono.GDP + 6 Rrf_mono + rib_70_elo2_b1716_6_cplx ⇌ tl_term_b1716_6_rib_cplx2 | several | - | - | -
tl_term_b1716_6_rib_RF2_2 | 6 GTP C10H12N5O14P3 + 12 H2O + tl_term_b1716_6_rib_cplx2 → 6 EF-G.GDP + 6 EF-Tu.GDP + 6 RF2_mono_inact + 6 RF3_mono.GDP_inact + 6 Rrf_mono_inact + 6 ala1_tRNA + 6 b1716 [aa] + b1716_mRNA_2 + 6 GDP C10H12N5O11P2 + 18 H+ + 18 Phosphate + 6 rib_70 | several | - | - | -
tl_term_b1717_1_rib1 | RF1_mono + RF3_mono.GDP + Rrf_mono + rib_70_elo2_b1717_1_cplx ⇌ tl_term_b1717_1_rib_cplx | several | - | - | -
tl_term_b1717_1_rib2 | GTP C10H12N5O14P3 + 2 H2O + tl_term_b1717_1_rib_cplx → EF-G.GDP + EF-Tu.GDP + RF1_mono_inact + RF3_mono.GDP_inact + Rrf_mono_inact + ala1_tRNA + b1717 [aa] + b1717_mRNA_2 + GDP C10H12N5O11P2 + 3 H+ + 3 Phosphate + rib_70 | several | - | - | -
tl_term_b1717_1_rib_RF2_1 | RF2_mono + RF3_mono.GDP + Rrf_mono + rib_70_elo2_b1717_1_cplx ⇌ tl_term_b1717_1_rib_cplx2 | several | - | - | -
tl_term_b1717_1_rib_RF2_2 | GTP C10H12N5O14P3 + 2 H2O + tl_term_b1717_1_rib_cplx2 → EF-G.GDP + EF-Tu.GDP + RF2_mono_inact + RF3_mono.GDP_inact + Rrf_mono_inact + ala1_tRNA + b1717 [aa] + b1717_mRNA_2 + GDP C10H12N5O11P2 + 3 H+ + 3 Phosphate + rib_70 | several | - | - | -
tl_term_b1717_3_rib1 | 3 RF1_mono + 3 RF3_mono.GDP + 3 Rrf_mono + rib_70_elo2_b1717_3_cplx ⇌ tl_term_b1717_3_rib_cplx | several | - | - | -
tl_term_b1717_3_rib2 | 3 GTP C10H12N5O14P3 + 6 H2O + tl_term_b1717_3_rib_cplx → 3 EF-G.GDP + 3 EF-Tu.GDP + 3 RF1_mono_inact + 3 RF3_mono.GDP_inact + 3 Rrf_mono_inact + 3 ala1_tRNA + 3 b1717 [aa] + b1717_mRNA_2 + 3 GDP C10H12N5O11P2 + 9 H+ + 9 Phosphate + 3 rib_70 | several | - | - | -
tl_term_b1717_3_rib_RF2_1 | 3 RF2_mono + 3 RF3_mono.GDP + 3 Rrf_mono + rib_70_elo2_b1717_3_cplx ⇌ tl_term_b1717_3_rib_cplx2 | several | - | - | -
tl_term_b1717_3_rib_RF2_2 | 3 GTP C10H12N5O14P3 + 6 H2O + tl_term_b1717_3_rib_cplx2 → 3 EF-G.GDP + 3 EF-Tu.GDP + 3 RF2_mono_inact + 3 RF3_mono.GDP_inact + 3 Rrf_mono_inact + 3 ala1_tRNA + 3 b1717 [aa] + b1717_mRNA_2 + 3 GDP C10H12N5O11P2 + 9 H+ + 9 Phosphate + 3 rib_70 | several | - | - | -
tl_term_b1718_10_rib1 | 10 RF1_mono + 10 RF3_mono.GDP + 10 Rrf_mono + rib_70_elo2_b1718_10_cplx ⇌ tl_term_b1718_10_rib_cplx | several | - | - | -
tl_term_b1718_10_rib2 | 10 GTP C10H12N5O14P3 + 20 H2O + tl_term_b1718_10_rib_cplx → 10 EF-G.GDP + 10 EF-Tu.GDP + 10 RF1_mono_inact + 10 RF3_mono.GDP_inact + 10 Rrf_mono_inact + 10 b1718 [aa] + b1718_mRNA_2 + 10 GDP C10H12N5O11P2 + 10 gln1_tRNA + 30 H+ + 30 Phosphate + 10 rib_70 | several | - | - | -
tl_term_b1718_10_rib_RF2_1 | 10 RF2_mono + 10 RF3_mono.GDP + 10 Rrf_mono + rib_70_elo2_b1718_10_cplx ⇌ tl_term_b1718_10_rib_cplx2 | several | - | - | -
tl_term_b1718_10_rib_RF2_2 | 10 GTP C10H12N5O14P3 + 20 H2O + tl_term_b1718_10_rib_cplx2 → 10 EF-G.GDP + 10 EF-Tu.GDP + 10 RF2_mono_inact + 10 RF3_mono.GDP_inact + 10 Rrf_mono_inact + 10 b1718 [aa] + b1718_mRNA_2 + 10 GDP C10H12N5O11P2 + 10 gln1_tRNA + 30 H+ + 30 Phosphate + 10 rib_70 | several | - | - | -
tl_term_b1718_1_rib1 | RF1_mono + RF3_mono.GDP + Rrf_mono + rib_70_elo2_b1718_1_cplx ⇌ tl_term_b1718_1_rib_cplx | several | - | - | -
tl_term_b1718_1_rib2 | GTP C10H12N5O14P3 + 2 H2O + tl_term_b1718_1_rib_cplx → EF-G.GDP + EF-Tu.GDP + RF1_mono_inact + RF3_mono.GDP_inact + Rrf_mono_inact + b1718 [aa] + b1718_mRNA_2 + GDP C10H12N5O11P2 + gln1_tRNA + 3 H+ + 3 Phosphate + rib_70 | several | - | - | -
tl_term_b1718_1_rib_RF2_1 | RF2_mono + RF3_mono.GDP + Rrf_mono + rib_70_elo2_b1718_1_cplx ⇌ tl_term_b1718_1_rib_cplx2 | several | - | - | -
tl_term_b1718_1_rib_RF2_2 | GTP C10H12N5O14P3 + 2 H2O + tl_term_b1718_1_rib_cplx2 → EF-G.GDP + EF-Tu.GDP + RF2_mono_inact + RF3_mono.GDP_inact + Rrf_mono_inact + b1718 [aa] + b1718_mRNA_2 + GDP C10H12N5O11P2 + gln1_tRNA + 3 H+ + 3 Phosphate + rib_70 | several | - | - | -
tl_term_b1718_5_rib1 | 5 RF1_mono + 5 RF3_mono.GDP + 5 Rrf_mono + rib_70_elo2_b1718_5_cplx ⇌ tl_term_b1718_5_rib_cplx | several | - | - | -
tl_term_b1718_5_rib2 | 5 GTP C10H12N5O14P3 + 10 H2O + tl_term_b1718_5_rib_cplx → 5 EF-G.GDP + 5 EF-Tu.GDP + 5 RF1_mono_inact + 5 RF3_mono.GDP_inact + 5 Rrf_mono_inact + 5 b1718 [aa] + b1718_mRNA_2 + 5 GDP C10H12N5O11P2 + 5 gln1_tRNA + 15 H+ + 15 Phosphate + 5 rib_70 | several | - | - | -
tl_term_b1718_5_rib_RF2_1 | 5 RF2_mono + 5 RF3_mono.GDP + 5 Rrf_mono + rib_70_elo2_b1718_5_cplx ⇌ tl_term_b1718_5_rib_cplx2 | several | - | - | -
tl_term_b1718_5_rib_RF2_2 | 5 GTP C10H12N5O14P3 + 10 H2O + tl_term_b1718_5_rib_cplx2 → 5 EF-G.GDP + 5 EF-Tu.GDP + 5 RF2_mono_inact + 5 RF3_mono.GDP_inact + 5 Rrf_mono_inact + 5 b1718 [aa] + b1718_mRNA_2 + 5 GDP C10H12N5O11P2 + 5 gln1_tRNA + 15 H+ + 15 Phosphate + 5 rib_70 | several | - | - | -
tl_term_b1719_18_rib1 | 18 RF1_mono + 18 RF3_mono.GDP + 18 Rrf_mono + rib_70_elo2_b1719_18_cplx ⇌ tl_term_b1719_18_rib_cplx | several | - | - | -
tl_term_b1719_18_rib2 | 18 GTP C10H12N5O14P3 + 36 H2O + tl_term_b1719_18_rib_cplx → 18 EF-G.GDP + 18 EF-Tu.GDP + 18 RF1_mono_inact + 18 RF3_mono.GDP_inact + 18 Rrf_mono_inact + 18 b1719 [aa] + b1719_mRNA_2 + 18 GDP C10H12N5O11P2 + 18 glu1_tRNA + 54 H+ + 54 Phosphate + 18 rib_70 | several | - | - | -
tl_term_b1719_18_rib_RF2_1 | 18 RF2_mono + 18 RF3_mono.GDP + 18 Rrf_mono + rib_70_elo2_b1719_18_cplx ⇌ tl_term_b1719_18_rib_cplx2 | several | - | - | -
tl_term_b1719_18_rib_RF2_2 | 18 GTP C10H12N5O14P3 + 36 H2O + tl_term_b1719_18_rib_cplx2 → 18 EF-G.GDP + 18 EF-Tu.GDP + 18 RF2_mono_inact + 18 RF3_mono.GDP_inact + 18 Rrf_mono_inact + 18 b1719 [aa] + b1719_mRNA_2 + 18 GDP C10H12N5O11P2 + 18 glu1_tRNA + 54 H+ + 54 Phosphate + 18 rib_70 | several | - | - | -
tl_term_b1719_1_rib1 | RF1_mono + RF3_mono.GDP + Rrf_mono + rib_70_elo2_b1719_1_cplx ⇌ tl_term_b1719_1_rib_cplx | several | - | - | -
tl_term_b1719_1_rib2 | GTP C10H12N5O14P3 + 2 H2O + tl_term_b1719_1_rib_cplx → EF-G.GDP + EF-Tu.GDP + RF1_mono_inact + RF3_mono.GDP_inact + Rrf_mono_inact + b1719 [aa] + b1719_mRNA_2 + GDP C10H12N5O11P2 + glu1_tRNA + 3 H+ + 3 Phosphate + rib_70 | several | - | - | -
tl_term_b1719_1_rib_RF2_1 | RF2_mono + RF3_mono.GDP + Rrf_mono + rib_70_elo2_b1719_1_cplx ⇌ tl_term_b1719_1_rib_cplx2 | several | - | - | -
tl_term_b1719_1_rib_RF2_2 | GTP C10H12N5O14P3 + 2 H2O + tl_term_b1719_1_rib_cplx2 → EF-G.GDP + EF-Tu.GDP + RF2_mono_inact + RF3_mono.GDP_inact + Rrf_mono_inact + b1719 [aa] + b1719_mRNA_2 + GDP C10H12N5O11P2 + glu1_tRNA + 3 H+ + 3 Phosphate + rib_70 | several | - | - | -
tl_term_b1719_37_rib1 | 37 RF1_mono + 37 RF3_mono.GDP + 37 Rrf_mono + rib_70_elo2_b1719_37_cplx ⇌ tl_term_b1719_37_rib_cplx | several | - | - | -
tl_term_b1719_37_rib2 | 37 GTP C10H12N5O14P3 + 74 H2O + tl_term_b1719_37_rib_cplx → 37 EF-G.GDP + 37 EF-Tu.GDP + 37 RF1_mono_inact + 37 RF3_mono.GDP_inact + 37 Rrf_mono_inact + 37 b1719 [aa] + b1719_mRNA_2 + 37 GDP C10H12N5O11P2 + 37 glu1_tRNA + 111 H+ + 111 Phosphate + 37 rib_70 | several | - | - | -
tl_term_b1719_37_rib_RF2_1 | 37 RF2_mono + 37 RF3_mono.GDP + 37 Rrf_mono + rib_70_elo2_b1719_37_cplx ⇌ tl_term_b1719_37_rib_cplx2 | several | - | - | -
tl_term_b1719_37_rib_RF2_2 | 37 GTP C10H12N5O14P3 + 74 H2O + tl_term_b1719_37_rib_cplx2 → 37 EF-G.GDP + 37 EF-Tu.GDP + 37 RF2_mono_inact + 37 RF3_mono.GDP_inact + 37 Rrf_mono_inact + 37 b1719 [aa] + b1719_mRNA_2 + 37 GDP C10H12N5O11P2 + 37 glu1_tRNA + 111 H+ + 111 Phosphate + 37 rib_70 | several | - | - | -
tl_term_b1723_18_rib1 | 18 RF1_mono + 18 RF3_mono.GDP + 18 Rrf_mono + rib_70_elo2_b1723_18_cplx ⇌ tl_term_b1723_18_rib_cplx | several | - | - | -
tl_term_b1723_18_rib2 | 18 GTP C10H12N5O14P3 + 36 H2O + tl_term_b1723_18_rib_cplx → 18 EF-G.GDP + 18 EF-Tu.GDP + 18 RF1_mono_inact + 18 RF3_mono.GDP_inact + 18 Rrf_mono_inact + 18 arg1_tRNA + 18 b1723 [aa] + b1723_mRNA_2 + 18 GDP C10H12N5O11P2 + 54 H+ + 54 Phosphate + 18 rib_70 | several | - | - | -
b1723_CONV2 | b1723_mRNA_2 → b1723_mRNA_1 | several | - | - | -
tl_term_b1723_18_rib_RF2_1 | 18 RF2_mono + 18 RF3_mono.GDP + 18 Rrf_mono + rib_70_elo2_b1723_18_cplx ⇌ tl_term_b1723_18_rib_cplx2 | several | - | - | -
tl_term_b1723_18_rib_RF2_2 | 18 GTP C10H12N5O14P3 + 36 H2O + tl_term_b1723_18_rib_cplx2 → 18 EF-G.GDP + 18 EF-Tu.GDP + 18 RF2_mono_inact + 18 RF3_mono.GDP_inact + 18 Rrf_mono_inact + 18 arg1_tRNA + 18 b1723 [aa] + b1723_mRNA_2 + 18 GDP C10H12N5O11P2 + 54 H+ + 54 Phosphate + 18 rib_70 | several | - | - | -
tl_term_b1723_1_rib1 | RF1_mono + RF3_mono.GDP + Rrf_mono + rib_70_elo2_b1723_1_cplx ⇌ tl_term_b1723_1_rib_cplx | several | - | - | -
tl_term_b1723_1_rib2 | GTP C10H12N5O14P3 + 2 H2O + tl_term_b1723_1_rib_cplx → EF-G.GDP + EF-Tu.GDP + RF1_mono_inact + RF3_mono.GDP_inact + Rrf_mono_inact + arg1_tRNA + b1723 [aa] + b1723_mRNA_2 + GDP C10H12N5O11P2 + 3 H+ + 3 Phosphate + rib_70 | several | - | - | -
tl_term_b1723_1_rib_RF2_1 | RF2_mono + RF3_mono.GDP + Rrf_mono + rib_70_elo2_b1723_1_cplx ⇌ tl_term_b1723_1_rib_cplx2 | several | - | - | -
tl_term_b1723_1_rib_RF2_2 | GTP C10H12N5O14P3 + 2 H2O + tl_term_b1723_1_rib_cplx2 → EF-G.GDP + EF-Tu.GDP + RF2_mono_inact + RF3_mono.GDP_inact + Rrf_mono_inact + arg1_tRNA + b1723 [aa] + b1723_mRNA_2 + GDP C10H12N5O11P2 + 3 H+ + 3 Phosphate + rib_70 | several | - | - | -
tl_term_b1723_9_rib1 | 9 RF1_mono + 9 RF3_mono.GDP + 9 Rrf_mono + rib_70_elo2_b1723_9_cplx ⇌ tl_term_b1723_9_rib_cplx | several | - | - | -
tl_term_b1723_9_rib2 | 9 GTP C10H12N5O14P3 + 18 H2O + tl_term_b1723_9_rib_cplx → 9 EF-G.GDP + 9 EF-Tu.GDP + 9 RF1_mono_inact + 9 RF3_mono.GDP_inact + 9 Rrf_mono_inact + 9 arg1_tRNA + 9 b1723 [aa] + b1723_mRNA_2 + 9 GDP C10H12N5O11P2 + 27 H+ + 27 Phosphate + 9 rib_70 | several | - | - | -
tl_term_b1723_9_rib_RF2_1 | 9 RF2_mono + 9 RF3_mono.GDP + 9 Rrf_mono + rib_70_elo2_b1723_9_cplx ⇌ tl_term_b1723_9_rib_cplx2 | several | - | - | -
tl_term_b1723_9_rib_RF2_2 | 9 GTP C10H12N5O14P3 + 18 H2O + tl_term_b1723_9_rib_cplx2 → 9 EF-G.GDP + 9 EF-Tu.GDP + 9 RF2_mono_inact + 9 RF3_mono.GDP_inact + 9 Rrf_mono_inact + 9 arg1_tRNA + 9 b1723 [aa] + b1723_mRNA_2 + 9 GDP C10H12N5O11P2 + 27 H+ + 27 Phosphate + 9 rib_70 | several | - | - | -
tl_term_b1744_18_rib1 | 18 RF1_mono + 18 RF3_mono.GDP + 18 Rrf_mono + rib_70_elo2_b1744_18_cplx ⇌ tl_term_b1744_18_rib_cplx | several | - | - | -
tl_term_b1744_18_rib2 | 18 GTP C10H12N5O14P3 + 36 H2O + tl_term_b1744_18_rib_cplx → 18 EF-G.GDP + 18 EF-Tu.GDP + 18 RF1_mono_inact + 18 RF3_mono.GDP_inact + 18 Rrf_mono_inact + 18 b1744 [aa] + b1744_mRNA_2 + 18 GDP C10H12N5O11P2 + 54 H+ + 54 Phosphate + 18 rib_70 + 18 serV_tRNA | several | - | - | -
b1744_CONV2 | b1744_mRNA_2 → b1744_mRNA_1 | several | - | - | -
tl_term_b1744_18_rib_RF2_1 | 18 RF2_mono + 18 RF3_mono.GDP + 18 Rrf_mono + rib_70_elo2_b1744_18_cplx ⇌ tl_term_b1744_18_rib_cplx2 | several | - | - | -
tl_term_b1744_18_rib_RF2_2 | 18 GTP C10H12N5O14P3 + 36 H2O + tl_term_b1744_18_rib_cplx2 → 18 EF-G.GDP + 18 EF-Tu.GDP + 18 RF2_mono_inact + 18 RF3_mono.GDP_inact + 18 Rrf_mono_inact + 18 b1744 [aa] + b1744_mRNA_2 + 18 GDP C10H12N5O11P2 + 54 H+ + 54 Phosphate + 18 rib_70 + 18 serV_tRNA | several | - | - | -
tl_term_b1744_1_rib1 | RF1_mono + RF3_mono.GDP + Rrf_mono + rib_70_elo2_b1744_1_cplx ⇌ tl_term_b1744_1_rib_cplx | several | - | - | -
tl_term_b1744_1_rib2 | GTP C10H12N5O14P3 + 2 H2O + tl_term_b1744_1_rib_cplx → EF-G.GDP + EF-Tu.GDP + RF1_mono_inact + RF3_mono.GDP_inact + Rrf_mono_inact + b1744 [aa] + b1744_mRNA_2 + GDP C10H12N5O11P2 + 3 H+ + 3 Phosphate + rib_70 + serV_tRNA | several | - | - | -
tl_term_b1744_1_rib_RF2_1 | RF2_mono + RF3_mono.GDP + Rrf_mono + rib_70_elo2_b1744_1_cplx ⇌ tl_term_b1744_1_rib_cplx2 | several | - | - | -
tl_term_b1744_1_rib_RF2_2 | GTP C10H12N5O14P3 + 2 H2O + tl_term_b1744_1_rib_cplx2 → EF-G.GDP + EF-Tu.GDP + RF2_mono_inact + RF3_mono.GDP_inact + Rrf_mono_inact + b1744 [aa] + b1744_mRNA_2 + GDP C10H12N5O11P2 + 3 H+ + 3 Phosphate + rib_70 + serV_tRNA | several | - | - | -
tl_term_b1744_9_rib1 | 9 RF1_mono + 9 RF3_mono.GDP + 9 Rrf_mono + rib_70_elo2_b1744_9_cplx ⇌ tl_term_b1744_9_rib_cplx | several | - | - | -
tl_term_b1744_9_rib2 | 9 GTP C10H12N5O14P3 + 18 H2O + tl_term_b1744_9_rib_cplx → 9 EF-G.GDP + 9 EF-Tu.GDP + 9 RF1_mono_inact + 9 RF3_mono.GDP_inact + 9 Rrf_mono_inact + 9 b1744 [aa] + b1744_mRNA_2 + 9 GDP C10H12N5O11P2 + 27 H+ + 27 Phosphate + 9 rib_70 + 9 serV_tRNA | several | - | - | -
tl_term_b1744_9_rib_RF2_1 | 9 RF2_mono + 9 RF3_mono.GDP + 9 Rrf_mono + rib_70_elo2_b1744_9_cplx ⇌ tl_term_b1744_9_rib_cplx2 | several | - | - | -
tl_term_b1744_9_rib_RF2_2 | 9 GTP C10H12N5O14P3 + 18 H2O + tl_term_b1744_9_rib_cplx2 → 9 EF-G.GDP + 9 EF-Tu.GDP + 9 RF2_mono_inact + 9 RF3_mono.GDP_inact + 9 Rrf_mono_inact + 9 b1744 [aa] + b1744_mRNA_2 + 9 GDP C10H12N5O11P2 + 27 H+ + 27 Phosphate + 9 rib_70 + 9 serV_tRNA | several | - | - | -
tl_term_b1745_13_rib1 | 13 RF1_mono + 13 RF3_mono.GDP + 13 Rrf_mono + rib_70_elo2_b1745_13_cplx ⇌ tl_term_b1745_13_rib_cplx | several | - | - | -
tl_term_b1745_13_rib2 | 13 GTP C10H12N5O14P3 + 26 H2O + tl_term_b1745_13_rib_cplx → 13 EF-G.GDP + 13 EF-Tu.GDP + 13 RF1_mono_inact + 13 RF3_mono.GDP_inact + 13 Rrf_mono_inact + 13 b1745 [aa] + b1745_mRNA_2 + 13 GDP C10H12N5O11P2 + 13 glyT_tRNA + 39 H+ + 39 Phosphate + 13 rib_70 | several | - | - | -
b1745_CONV2 | b1745_mRNA_2 → b1745_mRNA_1 | several | - | - | -
tl_term_b1745_13_rib_RF2_1 | 13 RF2_mono + 13 RF3_mono.GDP + 13 Rrf_mono + rib_70_elo2_b1745_13_cplx ⇌ tl_term_b1745_13_rib_cplx2 | several | - | - | -
tl_term_b1745_13_rib_RF2_2 | 13 GTP C10H12N5O14P3 + 26 H2O + tl_term_b1745_13_rib_cplx2 → 13 EF-G.GDP + 13 EF-Tu.GDP + 13 RF2_mono_inact + 13 RF3_mono.GDP_inact + 13 Rrf_mono_inact + 13 b1745 [aa] + b1745_mRNA_2 + 13 GDP C10H12N5O11P2 + 13 glyT_tRNA + 39 H+ + 39 Phosphate + 13 rib_70 | several | - | - | -
tl_term_b1745_1_rib1 | RF1_mono + RF3_mono.GDP + Rrf_mono + rib_70_elo2_b1745_1_cplx ⇌ tl_term_b1745_1_rib_cplx | several | - | - | -
tl_term_b1745_1_rib2 | GTP C10H12N5O14P3 + 2 H2O + tl_term_b1745_1_rib_cplx → EF-G.GDP + EF-Tu.GDP + RF1_mono_inact + RF3_mono.GDP_inact + Rrf_mono_inact + b1745 [aa] + b1745_mRNA_2 + GDP C10H12N5O11P2 + glyT_tRNA + 3 H+ + 3 Phosphate + rib_70 | several | - | - | -
tl_term_b1745_1_rib_RF2_1 | RF2_mono + RF3_mono.GDP + Rrf_mono + rib_70_elo2_b1745_1_cplx ⇌ tl_term_b1745_1_rib_cplx2 | several | - | - | -
tl_term_b1745_1_rib_RF2_2 | GTP C10H12N5O14P3 + 2 H2O + tl_term_b1745_1_rib_cplx2 → EF-G.GDP + EF-Tu.GDP + RF2_mono_inact + RF3_mono.GDP_inact + Rrf_mono_inact + b1745 [aa] + b1745_mRNA_2 + GDP C10H12N5O11P2 + glyT_tRNA + 3 H+ + 3 Phosphate + rib_70 | several | - | - | -
tl_term_b1745_26_rib1 | 26 RF1_mono + 26 RF3_mono.GDP + 26 Rrf_mono + rib_70_elo2_b1745_26_cplx ⇌ tl_term_b1745_26_rib_cplx | several | - | - | -
tl_term_b1745_26_rib2 | 26 GTP C10H12N5O14P3 + 52 H2O + tl_term_b1745_26_rib_cplx → 26 EF-G.GDP + 26 EF-Tu.GDP + 26 RF1_mono_inact + 26 RF3_mono.GDP_inact + 26 Rrf_mono_inact + 26 b1745 [aa] + b1745_mRNA_2 + 26 GDP C10H12N5O11P2 + 26 glyT_tRNA + 78 H+ + 78 Phosphate + 26 rib_70 | several | - | - | -
tl_term_b1745_26_rib_RF2_1 | 26 RF2_mono + 26 RF3_mono.GDP + 26 Rrf_mono + rib_70_elo2_b1745_26_cplx ⇌ tl_term_b1745_26_rib_cplx2 | several | - | - | -
tl_term_b1745_26_rib_RF2_2 | 26 GTP C10H12N5O14P3 + 52 H2O + tl_term_b1745_26_rib_cplx2 → 26 EF-G.GDP + 26 EF-Tu.GDP + 26 RF2_mono_inact + 26 RF3_mono.GDP_inact + 26 Rrf_mono_inact + 26 b1745 [aa] + b1745_mRNA_2 + 26 GDP C10H12N5O11P2 + 26 glyT_tRNA + 78 H+ + 78 Phosphate + 26 rib_70 | several | - | - | -
tl_term_b1746_14_rib1 | 14 RF1_mono + 14 RF3_mono.GDP + 14 Rrf_mono + rib_70_elo2_b1746_14_cplx ⇌ tl_term_b1746_14_rib_cplx | several | - | - | -
tl_term_b1746_14_rib2 | 14 GTP C10H12N5O14P3 + 28 H2O + tl_term_b1746_14_rib_cplx → 14 EF-G.GDP + 14 EF-Tu.GDP + 14 RF1_mono_inact + 14 RF3_mono.GDP_inact + 14 Rrf_mono_inact + 14 arg1_tRNA + 14 b1746 [aa] + b1746_mRNA_2 + 14 GDP C10H12N5O11P2 + 42 H+ + 42 Phosphate + 14 rib_70 | several | - | - | -
b1746_CONV2 | b1746_mRNA_2 → b1746_mRNA_1 | several | - | - | -
tl_term_b1746_1_rib1 | RF1_mono + RF3_mono.GDP + Rrf_mono + rib_70_elo2_b1746_1_cplx ⇌ tl_term_b1746_1_rib_cplx | several | - | - | -
tl_term_b1746_1_rib2 | GTP C10H12N5O14P3 + 2 H2O + tl_term_b1746_1_rib_cplx → EF-G.GDP + EF-Tu.GDP + RF1_mono_inact + RF3_mono.GDP_inact + Rrf_mono_inact + arg1_tRNA + b1746 [aa] + b1746_mRNA_2 + GDP C10H12N5O11P2 + 3 H+ + 3 Phosphate + rib_70 | several | - | - | -
tl_term_b1746_28_rib1 | 28 RF1_mono + 28 RF3_mono.GDP + 28 Rrf_mono + rib_70_elo2_b1746_28_cplx ⇌ tl_term_b1746_28_rib_cplx | several | - | - | -
tl_term_b1746_28_rib2 | 28 GTP C10H12N5O14P3 + 56 H2O + tl_term_b1746_28_rib_cplx → 28 EF-G.GDP + 28 EF-Tu.GDP + 28 RF1_mono_inact + 28 RF3_mono.GDP_inact + 28 Rrf_mono_inact + 28 arg1_tRNA + 28 b1746 [aa] + b1746_mRNA_2 + 28 GDP C10H12N5O11P2 + 84 H+ + 84 Phosphate + 28 rib_70 | several | - | - | -
tl_term_b1747_10_rib1 | 10 RF1_mono + 10 RF3_mono.GDP + 10 Rrf_mono + rib_70_elo2_b1747_10_cplx ⇌ tl_term_b1747_10_rib_cplx | several | - | - | -
tl_term_b1747_10_rib2 | 10 GTP C10H12N5O14P3 + 20 H2O + tl_term_b1747_10_rib_cplx → 10 EF-G.GDP + 10 EF-Tu.GDP + 10 RF1_mono_inact + 10 RF3_mono.GDP_inact + 10 Rrf_mono_inact + 10 ala1_tRNA + 10 b1747 [aa] + b1747_mRNA_2 + 10 GDP C10H12N5O11P2 + 30 H+ + 30 Phosphate + 10 rib_70 | several | - | - | -
b1747_CONV2 | b1747_mRNA_2 → b1747_mRNA_1 | several | - | - | -
tl_term_b1747_1_rib1 | RF1_mono + RF3_mono.GDP + Rrf_mono + rib_70_elo2_b1747_1_cplx ⇌ tl_term_b1747_1_rib_cplx | several | - | - | -
tl_term_b1747_1_rib2 | GTP C10H12N5O14P3 + 2 H2O + tl_term_b1747_1_rib_cplx → EF-G.GDP + EF-Tu.GDP + RF1_mono_inact + RF3_mono.GDP_inact + Rrf_mono_inact + ala1_tRNA + b1747 [aa] + b1747_mRNA_2 + GDP C10H12N5O11P2 + 3 H+ + 3 Phosphate + rib_70 | several | - | - | -
tl_term_b1747_20_rib1 | 20 RF1_mono + 20 RF3_mono.GDP + 20 Rrf_mono + rib_70_elo2_b1747_20_cplx ⇌ tl_term_b1747_20_rib_cplx | several | - | - | -
tl_term_b1747_20_rib2 | 20 GTP C10H12N5O14P3 + 40 H2O + tl_term_b1747_20_rib_cplx → 20 EF-G.GDP + 20 EF-Tu.GDP + 20 RF1_mono_inact + 20 RF3_mono.GDP_inact + 20 Rrf_mono_inact + 20 ala1_tRNA + 20 b1747 [aa] + b1747_mRNA_2 + 20 GDP C10H12N5O11P2 + 60 H+ + 60 Phosphate + 20 rib_70 | several | - | - | -
tl_term_b1748_11_rib1 | 11 RF1_mono + 11 RF3_mono.GDP + 11 Rrf_mono + rib_70_elo2_b1748_11_cplx ⇌ tl_term_b1748_11_rib_cplx | several | - | - | -
tl_term_b1748_11_rib2 | 11 GTP C10H12N5O14P3 + 22 H2O + tl_term_b1748_11_rib_cplx → 11 EF-G.GDP + 11 EF-Tu.GDP + 11 RF1_mono_inact + 11 RF3_mono.GDP_inact + 11 Rrf_mono_inact + 11 b1748 [aa] + b1748_mRNA_2 + 11 GDP C10H12N5O11P2 + 33 H+ + 33 Phosphate + 11 rib_70 + 11 serT_tRNA | several | - | - | -
b1748_CONV2 | b1748_mRNA_2 → b1748_mRNA_1 | several | - | - | -
tl_term_b1748_1_rib1 | RF1_mono + RF3_mono.GDP + Rrf_mono + rib_70_elo2_b1748_1_cplx ⇌ tl_term_b1748_1_rib_cplx | several | - | - | -
tl_term_b1748_1_rib2 | GTP C10H12N5O14P3 + 2 H2O + tl_term_b1748_1_rib_cplx → EF-G.GDP + EF-Tu.GDP + RF1_mono_inact + RF3_mono.GDP_inact + Rrf_mono_inact + b1748 [aa] + b1748_mRNA_2 + GDP C10H12N5O11P2 + 3 H+ + 3 Phosphate + rib_70 + serT_tRNA | several | - | - | -
tl_term_b1748_23_rib1 | 23 RF1_mono + 23 RF3_mono.GDP + 23 Rrf_mono + rib_70_elo2_b1748_23_cplx ⇌ tl_term_b1748_23_rib_cplx | several | - | - | -
tl_term_b1748_23_rib2 | 23 GTP C10H12N5O14P3 + 46 H2O + tl_term_b1748_23_rib_cplx → 23 EF-G.GDP + 23 EF-Tu.GDP + 23 RF1_mono_inact + 23 RF3_mono.GDP_inact + 23 Rrf_mono_inact + 23 b1748 [aa] + b1748_mRNA_2 + 23 GDP C10H12N5O11P2 + 69 H+ + 69 Phosphate + 23 rib_70 + 23 serT_tRNA | several | - | - | -
tl_term_b1761_13_rib1 | 13 RF1_mono + 13 RF3_mono.GDP + 13 Rrf_mono + rib_70_elo2_b1761_13_cplx ⇌ tl_term_b1761_13_rib_cplx | several | - | - | -
tl_term_b1761_13_rib2 | 13 GTP C10H12N5O14P3 + 26 H2O + tl_term_b1761_13_rib_cplx → 13 EF-G.GDP + 13 EF-Tu.GDP + 13 RF1_mono_inact + 13 RF3_mono.GDP_inact + 13 Rrf_mono_inact + 13 b1761 [aa] + b1761_mRNA_2 + 13 GDP C10H12N5O11P2 + 39 H+ + 13 ile1_tRNA + 39 Phosphate + 13 rib_70 | several | - | - | -
b1761_CONV2 | b1761_mRNA_2 → b1761_mRNA_1 | several | - | - | -
tl_term_b1761_13_rib_RF2_1 | 13 RF2_mono + 13 RF3_mono.GDP + 13 Rrf_mono + rib_70_elo2_b1761_13_cplx ⇌ tl_term_b1761_13_rib_cplx2 | several | - | - | -
tl_term_b1761_13_rib_RF2_2 | 13 GTP C10H12N5O14P3 + 26 H2O + tl_term_b1761_13_rib_cplx2 → 13 EF-G.GDP + 13 EF-Tu.GDP + 13 RF2_mono_inact + 13 RF3_mono.GDP_inact + 13 Rrf_mono_inact + 13 b1761 [aa] + b1761_mRNA_2 + 13 GDP C10H12N5O11P2 + 39 H+ + 13 ile1_tRNA + 39 Phosphate + 13 rib_70 | several | - | - | -
tl_term_b1761_1_rib1 | RF1_mono + RF3_mono.GDP + Rrf_mono + rib_70_elo2_b1761_1_cplx ⇌ tl_term_b1761_1_rib_cplx | several | - | - | -
tl_term_b1761_1_rib2 | GTP C10H12N5O14P3 + 2 H2O + tl_term_b1761_1_rib_cplx → EF-G.GDP + EF-Tu.GDP + RF1_mono_inact + RF3_mono.GDP_inact + Rrf_mono_inact + b1761 [aa] + b1761_mRNA_2 + GDP C10H12N5O11P2 + 3 H+ + ile1_tRNA + 3 Phosphate + rib_70 | several | - | - | -
tl_term_b1761_1_rib_RF2_1 | RF2_mono + RF3_mono.GDP + Rrf_mono + rib_70_elo2_b1761_1_cplx ⇌ tl_term_b1761_1_rib_cplx2 | several | - | - | -
tl_term_b1761_1_rib_RF2_2 | GTP C10H12N5O14P3 + 2 H2O + tl_term_b1761_1_rib_cplx2 → EF-G.GDP + EF-Tu.GDP + RF2_mono_inact + RF3_mono.GDP_inact + Rrf_mono_inact + b1761 [aa] + b1761_mRNA_2 + GDP C10H12N5O11P2 + 3 H+ + ile1_tRNA + 3 Phosphate + rib_70 | several | - | - | -
tl_term_b1761_26_rib1 | 26 RF1_mono + 26 RF3_mono.GDP + 26 Rrf_mono + rib_70_elo2_b1761_26_cplx ⇌ tl_term_b1761_26_rib_cplx | several | - | - | -
tl_term_b1761_26_rib2 | 26 GTP C10H12N5O14P3 + 52 H2O + tl_term_b1761_26_rib_cplx → 26 EF-G.GDP + 26 EF-Tu.GDP + 26 RF1_mono_inact + 26 RF3_mono.GDP_inact + 26 Rrf_mono_inact + 26 b1761 [aa] + b1761_mRNA_2 + 26 GDP C10H12N5O11P2 + 78 H+ + 26 ile1_tRNA + 78 Phosphate + 26 rib_70 | several | - | - | -
tl_term_b1761_26_rib_RF2_1 | 26 RF2_mono + 26 RF3_mono.GDP + 26 Rrf_mono + rib_70_elo2_b1761_26_cplx ⇌ tl_term_b1761_26_rib_cplx2 | several | - | - | -
tl_term_b1761_26_rib_RF2_2 | 26 GTP C10H12N5O14P3 + 52 H2O + tl_term_b1761_26_rib_cplx2 → 26 EF-G.GDP + 26 EF-Tu.GDP + 26 RF2_mono_inact + 26 RF3_mono.GDP_inact + 26 Rrf_mono_inact + 26 b1761 [aa] + b1761_mRNA_2 + 26 GDP C10H12N5O11P2 + 78 H+ + 26 ile1_tRNA + 78 Phosphate + 26 rib_70 | several | - | - | -
tl_term_b1767_19_rib1 | 19 RF1_mono + 19 RF3_mono.GDP + 19 Rrf_mono + rib_70_elo2_b1767_19_cplx ⇌ tl_term_b1767_19_rib_cplx | several | - | - | -
tl_term_b1767_19_rib2 | 19 GTP C10H12N5O14P3 + 38 H2O + tl_term_b1767_19_rib_cplx → 19 EF-G.GDP + 19 EF-Tu.GDP + 19 RF1_mono_inact + 19 RF3_mono.GDP_inact + 19 Rrf_mono_inact + 19 asp1_tRNA + 19 b1767 [aa] + b1767_mRNA_2 + 19 GDP C10H12N5O11P2 + 57 H+ + 57 Phosphate + 19 rib_70 | several | - | - | -
b1767_CONV2 | b1767_mRNA_2 → b1767_mRNA_1 | several | - | - | -
tl_term_b1767_19_rib_RF2_1 | 19 RF2_mono + 19 RF3_mono.GDP + 19 Rrf_mono + rib_70_elo2_b1767_19_cplx ⇌ tl_term_b1767_19_rib_cplx2 | several | - | - | -
tl_term_b1767_19_rib_RF2_2 | 19 GTP C10H12N5O14P3 + 38 H2O + tl_term_b1767_19_rib_cplx2 → 19 EF-G.GDP + 19 EF-Tu.GDP + 19 RF2_mono_inact + 19 RF3_mono.GDP_inact + 19 Rrf_mono_inact + 19 asp1_tRNA + 19 b1767 [aa] + b1767_mRNA_2 + 19 GDP C10H12N5O11P2 + 57 H+ + 57 Phosphate + 19 rib_70 | several | - | - | -
tl_term_b1767_1_rib1 | RF1_mono + RF3_mono.GDP + Rrf_mono + rib_70_elo2_b1767_1_cplx ⇌ tl_term_b1767_1_rib_cplx | several | - | - | -
tl_term_b1767_1_rib2 | GTP C10H12N5O14P3 + 2 H2O + tl_term_b1767_1_rib_cplx → EF-G.GDP + EF-Tu.GDP + RF1_mono_inact + RF3_mono.GDP_inact + Rrf_mono_inact + asp1_tRNA + b1767 [aa] + b1767_mRNA_2 + GDP C10H12N5O11P2 + 3 H+ + 3 Phosphate + rib_70 | several | - | - | -
tl_term_b1767_1_rib_RF2_1 | RF2_mono + RF3_mono.GDP + Rrf_mono + rib_70_elo2_b1767_1_cplx ⇌ tl_term_b1767_1_rib_cplx2 | several | - | - | -
tl_term_b1767_1_rib_RF2_2 | GTP C10H12N5O14P3 + 2 H2O + tl_term_b1767_1_rib_cplx2 → EF-G.GDP + EF-Tu.GDP + RF2_mono_inact + RF3_mono.GDP_inact + Rrf_mono_inact + asp1_tRNA + b1767 [aa] + b1767_mRNA_2 + GDP C10H12N5O11P2 + 3 H+ + 3 Phosphate + rib_70 | several | - | - | -
tl_term_b1767_9_rib1 | 9 RF1_mono + 9 RF3_mono.GDP + 9 Rrf_mono + rib_70_elo2_b1767_9_cplx ⇌ tl_term_b1767_9_rib_cplx | several | - | - | -
tl_term_b1767_9_rib2 | 9 GTP C10H12N5O14P3 + 18 H2O + tl_term_b1767_9_rib_cplx → 9 EF-G.GDP + 9 EF-Tu.GDP + 9 RF1_mono_inact + 9 RF3_mono.GDP_inact + 9 Rrf_mono_inact + 9 asp1_tRNA + 9 b1767 [aa] + b1767_mRNA_2 + 9 GDP C10H12N5O11P2 + 27 H+ + 27 Phosphate + 9 rib_70 | several | - | - | -
tl_term_b1767_9_rib_RF2_1 | 9 RF2_mono + 9 RF3_mono.GDP + 9 Rrf_mono + rib_70_elo2_b1767_9_cplx ⇌ tl_term_b1767_9_rib_cplx2 | several | - | - | -
tl_term_b1767_9_rib_RF2_2 | 9 GTP C10H12N5O14P3 + 18 H2O + tl_term_b1767_9_rib_cplx2 → 9 EF-G.GDP + 9 EF-Tu.GDP + 9 RF2_mono_inact + 9 RF3_mono.GDP_inact + 9 Rrf_mono_inact + 9 asp1_tRNA + 9 b1767 [aa] + b1767_mRNA_2 + 9 GDP C10H12N5O11P2 + 27 H+ + 27 Phosphate + 9 rib_70 | several | - | - | -
tl_term_b1768_12_rib1 | 12 RF1_mono + 12 RF3_mono.GDP + 12 Rrf_mono + rib_70_elo2_b1768_12_cplx ⇌ tl_term_b1768_12_rib_cplx | several | - | - | -
tl_term_b1768_12_rib2 | 12 GTP C10H12N5O14P3 + 24 H2O + tl_term_b1768_12_rib_cplx → 12 EF-G.GDP + 12 EF-Tu.GDP + 12 RF1_mono_inact + 12 RF3_mono.GDP_inact + 12 Rrf_mono_inact + 12 b1768 [aa] + b1768_mRNA_2 + 12 GDP C10H12N5O11P2 + 12 glyU_tRNA + 36 H+ + 36 Phosphate + 12 rib_70 | several | - | - | -
b1768_CONV2 | b1768_mRNA_2 → b1768_mRNA_1 | several | - | - | -
tl_term_b1768_12_rib_RF2_1 | 12 RF2_mono + 12 RF3_mono.GDP + 12 Rrf_mono + rib_70_elo2_b1768_12_cplx ⇌ tl_term_b1768_12_rib_cplx2 | several | - | - | -
tl_term_b1768_12_rib_RF2_2 | 12 GTP C10H12N5O14P3 + 24 H2O + tl_term_b1768_12_rib_cplx2 → 12 EF-G.GDP + 12 EF-Tu.GDP + 12 RF2_mono_inact + 12 RF3_mono.GDP_inact + 12 Rrf_mono_inact + 12 b1768 [aa] + b1768_mRNA_2 + 12 GDP C10H12N5O11P2 + 12 glyU_tRNA + 36 H+ + 36 Phosphate + 12 rib_70 | several | - | - | -
tl_term_b1768_1_rib1 | RF1_mono + RF3_mono.GDP + Rrf_mono + rib_70_elo2_b1768_1_cplx ⇌ tl_term_b1768_1_rib_cplx | several | - | - | -
tl_term_b1768_1_rib2 | GTP C10H12N5O14P3 + 2 H2O + tl_term_b1768_1_rib_cplx → EF-G.GDP + EF-Tu.GDP + RF1_mono_inact + RF3_mono.GDP_inact + Rrf_mono_inact + b1768 [aa] + b1768_mRNA_2 + GDP C10H12N5O11P2 + glyU_tRNA + 3 H+ + 3 Phosphate + rib_70 | several | - | - | -
tl_term_b1768_1_rib_RF2_1 | RF2_mono + RF3_mono.GDP + Rrf_mono + rib_70_elo2_b1768_1_cplx ⇌ tl_term_b1768_1_rib_cplx2 | several | - | - | -
tl_term_b1768_1_rib_RF2_2 | GTP C10H12N5O14P3 + 2 H2O + tl_term_b1768_1_rib_cplx2 → EF-G.GDP + EF-Tu.GDP + RF2_mono_inact + RF3_mono.GDP_inact + Rrf_mono_inact + b1768 [aa] + b1768_mRNA_2 + GDP C10H12N5O11P2 + glyU_tRNA + 3 H+ + 3 Phosphate + rib_70 | several | - | - | -
tl_term_b1768_6_rib1 | 6 RF1_mono + 6 RF3_mono.GDP + 6 Rrf_mono + rib_70_elo2_b1768_6_cplx ⇌ tl_term_b1768_6_rib_cplx | several | - | - | -
tl_term_b1768_6_rib2 | 6 GTP C10H12N5O14P3 + 12 H2O + tl_term_b1768_6_rib_cplx → 6 EF-G.GDP + 6 EF-Tu.GDP + 6 RF1_mono_inact + 6 RF3_mono.GDP_inact + 6 Rrf_mono_inact + 6 b1768 [aa] + b1768_mRNA_2 + 6 GDP C10H12N5O11P2 + 6 glyU_tRNA + 18 H+ + 18 Phosphate + 6 rib_70 | several | - | - | -
tl_term_b1768_6_rib_RF2_1 | 6 RF2_mono + 6 RF3_mono.GDP + 6 Rrf_mono + rib_70_elo2_b1768_6_cplx ⇌ tl_term_b1768_6_rib_cplx2 | several | - | - | -
tl_term_b1768_6_rib_RF2_2 | 6 GTP C10H12N5O14P3 + 12 H2O + tl_term_b1768_6_rib_cplx2 → 6 EF-G.GDP + 6 EF-Tu.GDP + 6 RF2_mono_inact + 6 RF3_mono.GDP_inact + 6 Rrf_mono_inact + 6 b1768 [aa] + b1768_mRNA_2 + 6 GDP C10H12N5O11P2 + 6 glyU_tRNA + 18 H+ + 18 Phosphate + 6 rib_70 | several | - | - | -
tl_term_b1779_19_rib1 | 19 RF1_mono + 19 RF3_mono.GDP + 19 Rrf_mono + rib_70_elo2_b1779_19_cplx ⇌ tl_term_b1779_19_rib_cplx | several | - | - | -
tl_term_b1779_19_rib2 | 19 GTP C10H12N5O14P3 + 38 H2O + tl_term_b1779_19_rib_cplx → 19 EF-G.GDP + 19 EF-Tu.GDP + 19 RF1_mono_inact + 19 RF3_mono.GDP_inact + 19 Rrf_mono_inact + 19 b1779 [aa] + b1779_mRNA_2 + 19 GDP C10H12N5O11P2 + 57 H+ + 19 lys1_tRNA + 57 Phosphate + 19 rib_70 | several | - | - | -
b1779_CONV2 | b1779_mRNA_2 → b1779_mRNA_1 | several | - | - | -
tl_term_b1779_19_rib_RF2_1 | 19 RF2_mono + 19 RF3_mono.GDP + 19 Rrf_mono + rib_70_elo2_b1779_19_cplx ⇌ tl_term_b1779_19_rib_cplx2 | several | - | - | -